EMBL GEMs Campylobacter lari RM2100 RM2100 ATCC BAA 1060D: Purine and Pyrimidine Biosynthesis
Organism: Campylobacter lari RM2100 RM2100 ATCC BAA 1060D
17 reactions and 18 genes.
The model file names no subsystems; reactions are grouped by the subsystem or pathway that their identifiers have in BiGG, VMH, KEGG or MetaCyc, so a group may be only a fragment of its pathway.

- L-Aspartate + GTP + IMP → N6-(1,2-Dicarboxyethyl)-AMP + GDP + 2 H+ + Phosphate in the cytosol. Adenylosuccinate synthase (EC 6.3.4.4), encoded by WP_012661109.1.
- N6-(1,2-Dicarboxyethyl)-AMP ⇌ AMP + Fumarate in the cytosol. Adenylsuccinate lyase (EC 4.3.2.2), encoded by WP_012660778.1 or WP_012661027.1.
- (S)-2-[5-Amino-1-(5-phospho-D-ribosyl)imidazole-4-carboxamido]succinate ⇌ 5-Amino-1-(5-Phospho-D-ribosyl)imidazole-4-carboxamide + Fumarate in the cytosol. Adenylosuccinate lyase (EC 4.3.2.2), encoded by WP_012660778.1 or WP_012661027.1.
- 10-Formyltetrahydrofolate + 5-Amino-1-(5-Phospho-D-ribosyl)imidazole-4-carboxamide ⇌ 5-Formamido-1-(5-phospho-D-ribosyl)imidazole-4-carboxamide + 5,6,7,8-Tetrahydrofolate in the cytosol. Phosphoribosylaminoimidazolecarboxamide formyltransferase (EC 2.1.2.3), encoded by WP_012661262.1.
- H2O + IMP ⇌ 5-Formamido-1-(5-phospho-D-ribosyl)imidazole-4-carboxamide in the cytosol. IMP cyclohydrolase (EC 3.5.4.10), encoded by WP_012661262.1.
- 10-Formyltetrahydrofolate + N1-(5-Phospho-D-ribosyl)glycinamide ⇌ N2-Formyl-N1-(5-phospho-D-ribosyl)glycinamide + H+ + 5,6,7,8-Tetrahydrofolate in the cytosol. Phosphoribosylglycinamide formyltransferase (EC 2.1.2.2), encoded by WP_012662160.1.
- ATP + N2-Formyl-N1-(5-phospho-D-ribosyl)glycinamide + L-Glutamine + H2O → ADP + 2-(Formamido)-N1-(5-phospho-D-ribosyl)acetamidine + L-Glutamate + H+ + Phosphate in the cytosol. Phosphoribosylformylglycinamidine synthase (EC 6.3.5.3), encoded by WP_012661264.1 or WP_012661419.1.
- ATP + 2-(Formamido)-N1-(5-phospho-D-ribosyl)acetamidine → ADP + 5-amino-1-(5-phospho-D-ribosyl)imidazole + 2 H+ + Phosphate in the cytosol. Phosphoribosylaminoimidazole synthase (EC 6.3.3.1), encoded by WP_012660805.1 or WP_012661235.1.
- L-Aspartate + Carbamoyl phosphate → N-Carbamoyl-L-aspartate + H+ + Phosphate in the cytosol. Aspartate carbamoyltransferase (EC 2.1.3.2), encoded by WP_012661758.1.
- (S)-Dihydroorotate + H2O ⇌ N-Carbamoyl-L-aspartate + H+ in the cytosol. Dihydroorotase (EC 3.5.2.3), encoded by WP_012660795.1 or (WP_012660795.1 and WP_012661909.1).
- H2O + IMP + NAD+ → H+ + NADH + Xanthosine 5'-phosphate in the cytosol. IMP dehydrogenase (EC 1.1.1.205), encoded by WP_012661864.1.
- ATP + L-Glutamine + H2O + Xanthosine 5'-phosphate → AMP + L-Glutamate + GMP + 2 H+ + Diphosphate in the cytosol. GMP synthase (EC 6.3.5.2), encoded by WP_012661232.1.
- H+ + Orotidine 5'-phosphate → CO2 + UMP in the cytosol. Orotidine-5'-phosphate decarboxylase (EC 4.1.1.23), encoded by WP_012661259.1.
- Orotidine 5'-phosphate + Diphosphate ⇌ Orotate + 5-Phospho-alpha-D-ribose 1-diphosphate in the cytosol. Orotate phosphoribosyltransferase (EC 2.4.2.10), encoded by WP_012662196.1.
- L-Glutamine + H2O + 5-Phospho-alpha-D-ribose 1-diphosphate → L-Glutamate + Diphosphate + 5-Phospho-beta-D-ribosylamine in the cytosol. Glutamine phosphoribosyldiphosphate amidotransferase (EC 2.4.2.14), encoded by WP_012662106.1.
- ATP + Glycine + 5-Phospho-beta-D-ribosylamine ⇌ ADP + N1-(5-Phospho-D-ribosyl)glycinamide + H+ + Phosphate in the cytosol. Phosphoribosylglycinamide synthase (EC 6.3.4.13), encoded by WP_012661235.1.
- 5-amino-1-(5-phospho-D-ribosyl)imidazole-4-carboxylate + L-Aspartate + ATP → (S)-2-[5-Amino-1-(5-phospho-D-ribosyl)imidazole-4-carboxamido]succinate + ADP + H+ + Phosphate in the cytosol. Phosphoribosylaminoimidazolesuccinocarboxamide synthase (EC 6.3.2.6), encoded by WP_012661421.1.

Genes: WP_012660778.1, WP_012661027.1, WP_012661109.1, WP_012661262.1, WP_012661758.1, WP_012660795.1, WP_012661909.1, WP_012662160.1, WP_012662106.1, WP_012661232.1, WP_012661864.1, WP_012661259.1, WP_012662196.1, WP_012661235.1, WP_012660805.1, WP_012661421.1, WP_012661264.1, WP_012661419.1